Lreu_draft_3_refined_part01 (Lactobacillus_reuteri_MM41A_GEM): Cofactor and Prosthetic Group Biosynthesis
Organism: Limosilactobacillus reuteri
106 reactions and 111 genes.
The model file names no subsystems; reactions are grouped by the subsystem or pathway that their identifiers have in BiGG, VMH, KEGG or MetaCyc, so a group may be only a fragment of its pathway.

1. 5'-deoxyadenosine nuclosidase
   5'-Deoxyadenosine + H2O => 5'-deoxyribose + Adenine  (cytosol)
   Genes: MBLCLPDI_00684
   Rhea 29859, 29860; MetaNetX MNXR95069

2. Nicotinate-nucleotide dimethylbenzimidazole phosphoribosyltransferase, EC 2.4.2.21
   Adenine + Nicotinate D-ribonucleotide => H+ + Nicotinate + adenine ribotide phosphate (7-(5-phospho-α-D-ribosyl)adenine)  (cytosol)
   Genes: MBLCLPDI_01851
   Rhea 11196, 11197; KEGG R04148; MetaNetX MNXR101979

3. S-adenosylmethione:2-demthylmenaquinole methyltransferase (menaquinone 8), EC 2.1.1.163
   2-Demethylmenaquinol 8 + S-Adenosyl-L-methionine => S-Adenosyl-L-homocysteine + H+ + Menaquinol 8  (cytosol)
   Genes: MBLCLPDI_01207
   Rhea 30063, 30064; MetaNetX MNXR95819

4. S-adenosylmethione:2-demethylmenaquinone methyltransferase
   2-Demethylmenaquinone 8 + S-Adenosyl-L-methionine => S-Adenosyl-L-homocysteine + H+ + Menaquinone 8  (cytosol)
   Genes: MBLCLPDI_01207
   MetaNetX MNXR95823

5. Cobinamide adenyltransferase, EC 2.5.1.17
   ATP + Cobinamide + H2O <=> Adenosyl cobinamide + Phosphate + Diphosphate  (cytosol)
   Genes: MBLCLPDI_01893 or MBLCLPDI_01881
   MetaNetX MNXR96465

6. Adenosyl cobinamide kinase, EC 2.7.1.156
   Adenosyl cobinamide + ATP => Adenosyl cobinamide phosphate + ADP + H+  (cytosol)
   Genes: MBLCLPDI_01855
   KEGG R05221; MetaNetX MNXR95465

7. Adenosyl cobinamide phosphate guanyltransferase, EC 2.7.7.62
   Adenosyl cobinamide phosphate + GTP + H+ => Adenosine-GDP-cobinamide + Diphosphate  (cytosol)
   Genes: MBLCLPDI_01855
   Rhea 22712, 22713; KEGG R05222; MetaNetX MNXR95216

8. cob(I)alamin adenosyltransferase, EC 2.5.1.17
   ATP + Cob(I)alamin + H+ <=> Cobamide coenzyme + Inorganic triphosphate  (cytosol)
   Genes: MBLCLPDI_01893 or MBLCLPDI_01881
   KEGG R01492; MetaNetX MNXR96476

9. 4-(cytidine 5'-diphospho)-2-C-methyl-D-erythritol kinase, EC 2.7.1.148
   4-(cytidine 5'-diphospho)-2-C-methyl-D-erythritol + ATP => 2-phospho-4-(cytidine 5'-diphospho)-2-C-methyl-D-erythritol + ADP + H+  (cytosol)
   Genes: MBLCLPDI_00233
   Rhea 18437, 18438; KEGG R05634; MetaNetX MNXR96558

10. 3,4-Dihydroxy-2-butanone-4-phosphate synthase, EC 4.1.99.12
   D-Ribulose 5-phosphate => 3,4-dihydroxy-2-butanone 4-phosphate + Formate + H+  (cytosol)
   Genes: MBLCLPDI_00966
   KEGG R07281; MetaNetX MNXR97178

11. Riboflavin synthase, EC 2.5.1.9, 2.5.1.78
   4-(1-D-Ribitylamino)-5-aminouracil + 3,4-dihydroxy-2-butanone 4-phosphate => 6,7-Dimethyl-8-(1-D-ribityl)lumazine + 2 H2O + Phosphate  (cytosol)
   Genes: MBLCLPDI_00965 or MBLCLPDI_00967
   KEGG R04457; MetaNetX MNXR97501

12. Riboflavin synthase, EC 2.5.1.9
   2 6,7-Dimethyl-8-(1-D-ribityl)lumazine => 4-(1-D-Ribitylamino)-5-aminouracil + Riboflavin  (cytosol)
   Genes: MBLCLPDI_00967 or MBLCLPDI_00965
   Rhea 20775, 20774; KEGG R00066; MetaNetX MNXR103430

13. flavin reductase, EC 1.5.1.30, 1.5.1.41
   H+ + NADPH + Riboflavin => NADP+ + Reduced riboflavin  (cytosol)
   Genes: MBLCLPDI_01718
   Rhea 19377, 19378; KEGG R05707; MetaNetX MNXR99601

14. Riboflavin kinase, EC 2.7.1.26
   ATP + Riboflavin => ADP + FMN + H+  (cytosol)
   Genes: lp_0850_missing or MBLCLPDI_00787
   Rhea 14359, 14357; KEGG R00549; MetaNetX MNXR103429

15. FMN adenylyltransferase, EC 2.7.7.2
   ATP + FMN + H+ => FAD + Diphosphate  (cytosol)
   Genes: MBLCLPDI_00787 or lp_0850_missing
   Rhea 17237, 17238; KEGG R00161; MetaNetX MNXR95501

16. FMN reductase, EC 1.5.1.-, 1.5.1.36, 1.5.1.39, 1.5.1.41, 1.5.1.42
   FMN + H+ + NADH <=> Reduced FMN + NAD+  (cytosol)
   Genes: MBLCLPDI_01882
   Rhea 21620, 21621; KEGG R05705; MetaNetX MNXR99607

17. 2-dehydropantoate 2-reductase, EC 1.1.1.169
   2-Dehydropantoate + H+ + NADPH <=> NADP+ + (R)-Pantoate  (cytosol)
   Genes: MBLCLPDI_02031 or LLMG_RS06475_missing or MBLCLPDI_02031 or MBLCLPDI_02031 or MBLCLPDI_00379 or lp_2532_missing or MBLCLPDI_02031
   Rhea 16233, 16234; KEGG R02472; MetaNetX MNXR97779

18. 1-Deoxy-D-xylulose kinase, EC 2.7.1.-
   ATP + 1-deoxy-D-xylulose => ADP + 1-deoxy-D-xylulose 5-phosphate + H+  (cytosol)
   Genes: MBLCLPDI_00882
   Rhea 27990, 27991; MetaNetX MNXR97832

19. thiazole phosphate synthesis
   ATP + L-Cysteine + 1-deoxy-D-xylulose 5-phosphate + L-Tyrosine => 4-Hydroxy-benzyl alcohol + 4-Methyl-5-(2-phosphoethyl)-thiazole + L-Alanine + AMP + CO2 + H2O + H+ + Diphosphate  (cytosol)
   Genes: MBLCLPDI_01681

20. Thiamine-phosphate diphosphorylase, EC 2.5.1.3
   2-Methyl-4-amino-5-hydroxymethylpyrimidine diphosphate + 4-Methyl-5-(2-phosphoethyl)-thiazole + H+ => Diphosphate + Thiamin monophosphate  (cytosol)
   Genes: MBLCLPDI_01140
   Rhea 22330, 22329; KEGG R03223; MetaNetX MNXR104908

21. Alanine transaminase
   L-Alanine + Pyridoxal 5'-phosphate => Pyridoxamine 5'-phosphate + Pyruvate  (cytosol)
   Genes: b0870_missing or MBLCLPDI_00504
   Rhea 30023, 30024; MetaNetX MNXR95699

22. 1-deoxy-D-xylulose 5-phosphate synthase, EC 2.2.1.7
   Glyceraldehyde 3-phosphate + H+ + Pyruvate => CO2 + 1-deoxy-D-xylulose 5-phosphate  (cytosol)
   Genes: MBLCLPDI_01177 or MBLCLPDI_01045
   Rhea 12605, 12606; KEGG R05636; MetaNetX MNXR97831

23. Thiazole phosphate synthesis
   ATP + Dehydroglycine + 1-deoxy-D-xylulose 5-phosphate + H+ + IscS with bound sulfur + NADPH => 4-Methyl-5-(2-phosphoethyl)-thiazole + AMP + CO2 + 2 H2O + IscS sulfur acceptor protein + NADP+ + Diphosphate  (cytosol)
   Genes: MBLCLPDI_01104 and b3990_missing and MBLCLPDI_00553 and MBLCLPDI_00685 and b4407_missing
   MetaNetX MNXR104861

24. ISC Cysteine desulfuration
   L-Cysteine + IscS sulfur acceptor protein => L-Alanine + IscS with bound sulfur  (cytosol)
   Genes: MBLCLPDI_00685
   MetaNetX MNXR100790

25. ISC [2Fe-2S] regeneration
   [2Fe-1S] desulfurated iron-sulfur cluster + IscS with bound sulfur + IscU scaffold protein => 4 H+ + IscS sulfur acceptor protein + IscU with bound [2Fe-2S] cluster  (cytosol)
   Genes: b2529_missing and MBLCLPDI_00685
   MetaNetX MNXR100766

26. ISC [2Fe-2S] Synthesis II
   FADH2 + 2 Fe2+ + 2 IscS with bound sulfur + IscU with bound [2Fe-2S] cluster => FAD + 6 H+ + 2 IscS sulfur acceptor protein + IscU with two bound [2Fe-2S] clusters  (cytosol)
   Genes: MBLCLPDI_00685 and b2529_missing
   MetaNetX MNXR100768

27. ISC [2Fe-2S] Synthesis
   FADH2 + 2 Fe2+ + 2 IscS with bound sulfur + IscU scaffold protein => FAD + 6 H+ + 2 IscS sulfur acceptor protein + IscU with bound [2Fe-2S] cluster  (cytosol)
   Genes: MBLCLPDI_00685 and b2529_missing
   MetaNetX MNXR100767

28. MoaD sulfuration (nadh, assumed)
   IscS with bound sulfur + MoaD Protein with bound AMP + NADH => AMP + IscS sulfur acceptor protein + MoaD Protein with thiocarboxylate + NAD+  (cytosol)
   Genes: b0784_missing and MBLCLPDI_00685
   MetaNetX MNXR101682

29. Erythrose 4-phosphate dehydrogenase, EC 1.2.1.72
   D-Erythrose 4-phosphate + H2O + NAD+ <=> 4-Phospho-D-erythronate + 2 H+ + NADH  (cytosol)
   Genes: b2927_missing or MBLCLPDI_00426
   Rhea 12056, 12057; KEGG R01825; MetaNetX MNXR97842

30. Formaldehyde dehydrogenase, EC 1.1.1.-, 1.1.1.284
   Hydroxymethylglutathione + NAD+ <=> S-Formylglutathione + H+ + NADH  (cytosol)
   Genes: MBLCLPDI_01735
   Rhea 19985, 19986; KEGG R06983; MetaNetX MNXR99237

31. Ferrochelatase, EC 4.99.1.1
   Fe2+ + Protoporphyrin => 2 H+ + Protoheme  (cytosol)
   Genes: b2431_missing or MBLCLPDI_01712 or b1019_missing
   Rhea 22584, 22585; KEGG R00310; MetaNetX MNXR99471

32. GDP diphosphokinase, EC 2.7.6.5
   ATP + GDP => AMP + H+ + Guanosine 3',5'-bis(diphosphate)  (cytosol)
   Genes: b2784_missing or MBLCLPDI_00809
   Rhea 28098, 28099; MetaNetX MNXR100088

33. Guanosine-3',5'-bis(diphosphate) 3'-diphosphatase, EC 3.1.7.2
   H2O + Guanosine 3',5'-bis(diphosphate) => GDP + Diphosphate  (cytosol)
   Genes: MBLCLPDI_00809
   Rhea 14253, 14254; KEGG R00336; MetaNetX MNXR103109

34. glutamate-cysteine ligase, EC 6.3.2.2
   ATP + L-Cysteine + L-Glutamate => ADP + gamma-L-Glutamyl-L-cysteine + H+ + Phosphate  (cytosol)
   Genes: MBLCLPDI_00066 or lp_2324_missing

35. glutathione synthase, EC 6.3.2.3
   ATP + gamma-L-Glutamyl-L-cysteine + Glycine => ADP + Reduced glutathione + H+ + Phosphate  (cytosol)
   Genes: MBLCLPDI_00066
   Rhea 13557, 13558; KEGG R00497; MetaNetX MNXR100450

36. Glutathione oxidoreductase, EC 1.8.1.7
   Oxidized glutathione + H+ + NADPH <=> 2 Reduced glutathione + NADP+  (cytosol)
   Genes: lp_0369_missing or MBLCLPDI_01561 or lp_1253_missing or lp_1822_missing
   Rhea 11740, 11741; KEGG R00115; MetaNetX MNXR100098

37. GTP cyclohydrolase I, EC 3.5.4.16
   GTP + H2O => 2-Amino-4-hydroxy-6-(erythro-1,2,3-trihydroxypropyl)dihydropteridine triphosphate + Formate + H+  (cytosol)
   Genes: MBLCLPDI_01414
   Rhea 17473, 17474; KEGG R00424; MetaNetX MNXR100453

38. Dihydroneopterin triphosphate pyrophosphatase, EC 3.6.1.67
   2-Amino-4-hydroxy-6-(erythro-1,2,3-trihydroxypropyl)dihydropteridine triphosphate + H2O => Dihydroneopterin monophosphate + H+ + Diphosphate  (cytosol)
   Genes: MBLCLPDI_01412
   Rhea 25302, 25303; KEGG R04638; MetaNetX MNXR97680

39. GTP cyclohydrolase II (25drapp), EC 3.5.4.25
   GTP + 3 H2O => 2,5-Diamino-6-(ribosylamino)-4-(3H)-pyrimidinone 5'-phosphate + Formate + 2 H+ + Diphosphate  (cytosol)
   Genes: MBLCLPDI_00966
   Rhea 23704, 23705; KEGG R00425; MetaNetX MNXR100455

40. Diaminohydroxyphosphoribosylaminopryrimidine deaminase (25drapp), EC 3.5.4.26
   2,5-Diamino-6-(ribosylamino)-4-(3H)-pyrimidinone 5'-phosphate + H2O + H+ => 5-Amino-6-(5'-phosphoribosylamino)uracil + Ammonium  (cytosol)
   Genes: MBLCLPDI_00964
   Rhea 21868, 21869; KEGG R03459; MetaNetX MNXR97435

41. 5-amino-6-(5-phosphoribosylamino)uracil reductase, EC 1.1.1.193
   5-Amino-6-(5'-phosphoribosylamino)uracil + H+ + NADPH => 5-Amino-6-(5'-phosphoribitylamino)uracil + NADP+  (cytosol)
   Genes: MBLCLPDI_00964
   Rhea 17845, 17846; KEGG R03458; MetaNetX MNXR95898

42. Pyrimidine phosphatase, EC 3.1.3.104, 3.1.3.-
   5-Amino-6-(5'-phosphoribitylamino)uracil + H2O => 4-(1-D-Ribitylamino)-5-aminouracil + Phosphate  (cytosol)
   Genes: MBLCLPDI_01058 or b3812_missing
   Rhea 25199, 25200; KEGG R07280; MetaNetX MNXR96145

43. GTP diphosphokinase, EC 2.7.6.5
   ATP + GTP => AMP + Guanosine 3'-diphosphate 5'-triphosphate + H+  (cytosol)
   Genes: MBLCLPDI_00062 or MBLCLPDI_00648 or MBLCLPDI_00809 or lp_0293_missing or MBLCLPDI_00648 or MBLCLPDI_00809
   Rhea 22088, 22089; KEGG R00429; MetaNetX MNXR100457

44. Guanosine 3'-diphosphate 5'-triphosphate 3'-diphosphatase, EC 3.1.7.2
   Guanosine 3'-diphosphate 5'-triphosphate + H2O => GTP + Diphosphate  (cytosol)
   Genes: MBLCLPDI_00809
   Rhea 33055, 33056; MetaNetX MNXR100094

45. Hydroxyethylthiazole kinase, EC 2.7.1.50
   4-Methyl-5-(2-hydroxyethyl)-thiazole + ATP => 4-Methyl-5-(2-phosphoethyl)-thiazole + ADP + H+  (cytosol)
   Genes: MBLCLPDI_01138
   Rhea 24212, 24214; KEGG R04448; MetaNetX MNXR100611

46. Hydroxymethylpyrimidine kinase (ATP), EC 2.7.1.49
   4-Amino-5-hydroxymethyl-2-methylpyrimidine + ATP => 4-Amino-2-methyl-5-phosphomethylpyrimidine + ADP + H+  (cytosol)
   Genes: LLMG_RS02355_missing or MBLCLPDI_01139 or MBLCLPDI_01139 or b2418_missing
   Rhea 23099, 23096; KEGG R03471; MetaNetX MNXR100664

47. Phosphomethylpyrimidine kinase, EC 2.7.4.7
   4-Amino-2-methyl-5-phosphomethylpyrimidine + ATP => 2-Methyl-4-amino-5-hydroxymethylpyrimidine diphosphate + ADP  (cytosol)
   Genes: LLMG_RS02355_missing or MBLCLPDI_01139
   Rhea 19894, 19893; KEGG R04509; MetaNetX MNXR103045

48. 6-hydroxymethyl-dihydropterin pyrophosphokinase, EC 2.7.6.3
   6-hydroxymethyl dihydropterin + ATP => 6-hydroxymethyl-dihydropterin pyrophosphate + AMP + H+  (cytosol)
   Genes: MBLCLPDI_01415
   Rhea 11414, 11413; KEGG R03503; MetaNetX MNXR100694

49. Dihydropteroate synthase, EC 2.5.1.15
   4-Aminobenzoate + 6-hydroxymethyl-dihydropterin pyrophosphate => Dihydropteroate + Diphosphate  (cytosol)
   Genes: MBLCLPDI_01411
   Rhea 19949, 19950; KEGG R03067; MetaNetX MNXR97439

50. Dihydrofolate synthase, EC 6.3.2.12, 6.3.2.17
   ATP + Dihydropteroate + L-Glutamate => ADP + 7,8-Dihydrofolate + H+ + Phosphate  (cytosol)
   Genes: MBLCLPDI_00560 or MBLCLPDI_01413
   Rhea 23584, 23585; KEGG R02237; MetaNetX MNXR97403

51. dihydrofolate reductase, EC 1.5.1.3
   7,8-Dihydrofolate + H+ + NADPH <=> NADP+ + 5,6,7,8-Tetrahydrofolate  (cytosol)
   Genes: MBLCLPDI_00858
   Rhea 15009, 15010; KEGG R00939; MetaNetX MNXR97401

52. Isopentenyl-diphosphate D-isomerase, EC 5.3.3.2
   Isopentenyl diphosphate <=> Dimethylallyl diphosphate  (cytosol)
   Genes: MBLCLPDI_00999
   Rhea 23287, 23285; KEGG R01123; MetaNetX MNXR100796

53. Dimethylallyltranstransferase, EC 2.5.1.1
   Dimethylallyl diphosphate + Isopentenyl diphosphate => Geranyl diphosphate + Diphosphate  (cytosol)
   Genes: MBLCLPDI_01313 or MBLCLPDI_01211
   Rhea 22408, 22409; KEGG R01658; MetaNetX MNXR97512

54. Geranyltranstransferase, EC 2.5.1.10
   Geranyl diphosphate + Isopentenyl diphosphate => Farnesyl diphosphate + Diphosphate  (cytosol)
   Genes: MBLCLPDI_01313 or MBLCLPDI_01211
   Rhea 19361, 19362; KEGG R02003; MetaNetX MNXR99634

55. Octaprenyl pyrophosphate synthase, EC 2.5.1.90
   Farnesyl diphosphate + 5 Isopentenyl diphosphate => All-trans-Octaprenyl diphosphate + 5 Diphosphate  (cytosol)
   Genes: MBLCLPDI_01211
   Rhea 27799, 27800; KEGG R09248; MetaNetX MNXR102153

56. Undecaprenyl diphosphate synthase, EC 2.5.1.-, 2.5.1.31
   Farnesyl diphosphate + 8 Isopentenyl diphosphate => 8 Diphosphate + Undecaprenyl diphosphate  (cytosol)
   Genes: (LLMG_RS05635_missing and MBLCLPDI_00775) or MBLCLPDI_01211 or MBLCLPDI_00775 or MBLCLPDI_01313 or (MBLCLPDI_01211 and lp_1134_missing and MBLCLPDI_00775)
   MetaNetX MNXR105043

57. Lipoate-ATP adenylate transferase, EC 6.3.1.20, 2.7.7.63
   ATP + Lipoate => Lipoyl-AMP + Diphosphate  (cytosol)
   Genes: MBLCLPDI_01833
   Rhea 12914, 12915; KEGG R07770; MetaNetX MNXR101081

58. Lipoyl-adenylate protein ligase
   Lipoyl-AMP => AMP + Lipoate (protein bound)  (cytosol)
   Genes: MBLCLPDI_01833
   MetaNetX MNXR101080

59. Molybdenum cofactor synthase
   2 H+ + Molybdate + Adenylated molybdopterin => AMP + Copper + H2O + Molybdenum cofactor  (cytosol)
   Genes: MBLCLPDI_01106
   MetaNetX MNXR101692

60. Bis-molybdenum cofactor synthase
   Molybdenum cofactor + Adenylated molybdopterin => AMP + Bis-molybdenum cofactor + Copper  (cytosol)
   Genes: MBLCLPDI_01106
   MetaNetX MNXR96314

61. molybdopterin synthase
   2 MPT synthase sulfurylated small subunit (MoaD-SH) + Precursor Z in molybdenum cofactor biosynthesis + H2O => 2 MPT synthase small subunit MoaD + 3 H+ + molybdopterin  (cytosol)
   Genes: lp_1479_missing and MBLCLPDI_01117

62. NAD diphosphatase, EC 3.6.1.22, 3.6.1.9
   H2O + NAD+ => AMP + 2 H+ + NMN  (cytosol)
   Genes: b3996_missing or MBLCLPDI_01596
   Rhea 11803, 11801; KEGG R00103; MetaNetX MNXR101861

63. Nicotinamide-nucleotide adenylyltransferase, EC 2.7.7.1, 2.7.7.18
   ATP + H+ + NMN => NAD+ + Diphosphate  (cytosol)
   Genes: LLMG_RS01240_missing or MBLCLPDI_01370 or b4390_missing or MBLCLPDI_01370
   Rhea 21363, 21362; KEGG R00137; MetaNetX MNXR95841

64. NAD kinase, EC 2.7.1.23
   ATP + NAD+ => ADP + H+ + NADP+  (cytosol)
   Genes: MBLCLPDI_00649 or MBLCLPDI_00902
   Rhea 18630, 18632; KEGG R00104; MetaNetX MNXR101882

65. NAD synthase (nh3), EC 6.3.5.1, 6.3.1.5
   ATP + Deamino-NAD+ + Ammonium => AMP + H+ + NAD+ + Diphosphate  (cytosol)
   Genes: MBLCLPDI_00311
   Rhea 21189, 21188; KEGG R00189; MetaNetX MNXR101897

66. nicotinamidase, reversible, EC 3.5.1.19
   H2O + Nicotinamide => Nicotinate + Ammonium  (cytosol)
   Genes: MBLCLPDI_00169
   Rhea 14548, 14547; KEGG R01268; MetaNetX MNXR101977

67. Octanoate non-lipoylated apo domain ligase
   ATP + H+ + Octanoate (n-C8:0) => AMP + Octanoate (protein bound) + Diphosphate  (cytosol)
   Genes: MBLCLPDI_01833
   MetaNetX MNXR102155

68. 3-Oxo-glutaryl-[ACP] methyl ester synthase
   H+ + Malonyl acyl carrier protein + Malonyl-CoA methyl ester => CO2 + CoA + 3-Oxo-glutaryl-[acyl-carrier protein] methyl ester  (cytosol)
   Genes: MBLCLPDI_01087
   MetaNetX MNXR102161

69. 3-Oxo-glutaryl-[ACP] methyl ester reductase
   H+ + NADPH + 3-Oxo-glutaryl-[acyl-carrier protein] methyl ester => 3-Hydroxyglutaryl-[acyl-carrier protein] methyl ester + NADP+  (cytosol)
   Genes: MBLCLPDI_01084
   MetaNetX MNXR102160

70. 3-Oxo-glutaryl-[ACP] methyl ester dehydratase, EC 4.2.1.59
   3-Hydroxyglutaryl-[acyl-carrier protein] methyl ester => Enoylglutaryl-[acyl-carrier protein] methyl ester + H2O  (cytosol)
   Genes: MBLCLPDI_01081
   KEGG R10117; MetaNetX MNXR102159

71. Enoylglutaryl-[ACP] methyl ester reductase, EC 1.3.1.10
   Enoylglutaryl-[acyl-carrier protein] methyl ester + H+ + NADPH => Glutaryl-[acyl-carrier protein] methyl ester + NADP+  (cytosol)
   Genes: MBLCLPDI_01077
   KEGG R10118; MetaNetX MNXR97906

72. 2-Octaprenyl-6-methoxy-benzoquinol methylase, EC 2.1.1.201
   2-Octaprenyl-6-methoxy-1,4-benzoquinol + S-Adenosyl-L-methionine => 2-Octaprenyl-3-methyl-6-methoxy- 1,4-benzoquinol + S-Adenosyl-L-homocysteine + H+  (cytosol)
   Genes: MBLCLPDI_01207
   MetaNetX MNXR102178

73. 3-Oxo-pimeloyl-[ACP] methyl ester reductase
   H+ + NADPH + 3-Oxo-pimeloyl-[acyl-carrier protein] methyl ester => 3-Hydroxypimeloyl-[acyl-carrier protein] methyl ester + NADP+  (cytosol)
   Genes: MBLCLPDI_01084
   MetaNetX MNXR102207

74. 3-Oxo-pimeloyl-[ACP] methyl ester dehydratase, EC 4.2.1.59
   3-Hydroxypimeloyl-[acyl-carrier protein] methyl ester => Enoylpimeloyl-[acyl-carrier protein] methyl ester + H2O  (cytosol)
   Genes: MBLCLPDI_01081
   KEGG R10121; MetaNetX MNXR102206

75. Enoylpimeloyl-[ACP] methyl ester reductase, EC 1.3.1.10
   Enoylpimeloyl-[acyl-carrier protein] methyl ester + H+ + NADPH => NADP+ + Pimeloyl-[acyl-carrier protein] methyl ester  (cytosol)
   Genes: MBLCLPDI_01077
   KEGG R10122; MetaNetX MNXR97945

76. Pantothenate kinase, EC 2.7.1.33
   ATP + (R)-Pantothenate => D-4'-Phosphopantothenate + ADP + H+  (cytosol)
   Genes: MBLCLPDI_01775
   Rhea 16373, 16376; KEGG R03018; MetaNetX MNXR103050

77. Phosphopantothenate-cysteine ligase, EC 6.3.2.5
   D-4'-Phosphopantothenate + CTP + L-Cysteine => N-((R)-4-Phosphopantothenoyl)-L-cysteine + CMP + H+ + Diphosphate  (cytosol)
   Genes: MBLCLPDI_01306
   Rhea 19400, 19398; KEGG R04231; MetaNetX MNXR103119

78. Phosphopantothenoylcysteine decarboxylase, EC 4.1.1.36
   N-((R)-4-Phosphopantothenoyl)-L-cysteine + H+ => CO2 + Pantetheine 4'-phosphate  (cytosol)
   Genes: MBLCLPDI_01306
   Rhea 16793, 16794; KEGG R03269; MetaNetX MNXR103098

79. Pantetheine-phosphate adenylyltransferase, EC 2.7.7.3
   ATP + H+ + Pantetheine 4'-phosphate <=> Dephospho-CoA + Diphosphate  (cytosol)
   Genes: MBLCLPDI_00723
   Rhea 19801, 19802; KEGG R03035; MetaNetX MNXR95892

80. Dephospho-CoA kinase, EC 2.7.1.24
   ATP + Dephospho-CoA => ADP + CoA + H+  (cytosol)
   Genes: MBLCLPDI_01380
   Rhea 18245, 18246; KEGG R00130; MetaNetX MNXR97762

81. pyridoxal kinase (Pyridoxamine), EC 2.7.1.35
   ATP + Pyridoxamine => ADP + H+ + Pyridoxamine 5'-phosphate  (cytosol)
   Genes: MBLCLPDI_01139
   Rhea 25104, 25106; KEGG R02493; MetaNetX MNXR103357

82. O-succinylbenzoate-CoA ligase, EC 6.2.1.26
   ATP + CoA + O-Succinylbenzoate => AMP + Diphosphate + O-Succinylbenzoyl-CoA  (cytosol)
   Genes: MBLCLPDI_00974
   Rhea 17010, 17012; KEGG R04030; MetaNetX MNXR104612

83. 1,4-dihydroxy-2-napthoyl-CoA synthase
   H+ + O-Succinylbenzoyl-CoA => 1,4-dihydroxy-2-napthoyl-CoA + H2O  (cytosol)
   Genes: MBLCLPDI_00973
   MetaNetX MNXR97412

84. Naphthoate synthase, EC 4.1.3.36
   O-Succinylbenzoyl-CoA => CoA + 1,4-Dihydroxy-2-naphthoate  (cytosol)
   Genes: MBLCLPDI_00973
   Rhea 15526, 15527; KEGG R04150; MetaNetX MNXR102012

85. Threonine-phosphate decarboxylase (EC 4.1.1.81)
   H+ + L-Threonine phosphate => D-1-Aminopropan-2-ol O-phosphate + CO2  (cytosol)
   Genes: MBLCLPDI_01879

86. Tungsten pterin cofactor synthase
   2 H+ + Adenylated molybdopterin + Tungstate => AMP + Copper + H2O + Tungsten binding cofactor  (cytosol)
   Genes: MBLCLPDI_01106
   MetaNetX MNXR105218

87. Tungsten bispterin cofactor synthase
   Adenylated molybdopterin + Tungsten binding cofactor => AMP + Tungsten bispterin cofactor + Copper  (cytosol)
   Genes: MBLCLPDI_01106
   MetaNetX MNXR96358

88. D-alanine transaminase
   D-Alanine + Pyridoxal 5'-phosphate => Pyridoxamine 5'-phosphate + Pyruvate  (cytosol)
   Genes: MBLCLPDI_00504 or b0870_missing
   Rhea 28562, 28563; KEGG R01147; MetaNetX MNXR95697

89. Glutamate-1-semialdehyde aminotransferase, EC 5.4.3.8
   L-Glutamate 1-semialdehyde <=> 5-Amino-4-oxopentanoate  (cytosol)
   Genes: MBLCLPDI_01856
   Rhea 14265, 14266; KEGG R02272; MetaNetX MNXR99850

90. Porphobilinogen synthase, EC 4.2.1.24
   2 5-Amino-4-oxopentanoate => 2 H2O + H+ + Porphobilinogen  (cytosol)
   Genes: MBLCLPDI_01857
   Rhea 24066, 24065; KEGG R00036; MetaNetX MNXR103095

91. Hydroxymethylbilane synthase, EC 2.5.1.61, 4.3.1.8
   H2O + 4 Porphobilinogen => Hydroxymethylbilane + 4 Ammonium  (cytosol)
   Genes: MBLCLPDI_01858
   Rhea 13187, 13185; KEGG R00084; MetaNetX MNXR100658

92. uroporphyrinogen-III synthase, EC 4.2.1.75
   Hydroxymethylbilane => H2O + Uroporphyrinogen III  (cytosol)
   Genes: MBLCLPDI_01852
   Rhea 18965, 18966; KEGG R03165; MetaNetX MNXR105139

93. Uroporphyrinogen methyltransferase, EC 2.1.1.107
   2 S-Adenosyl-L-methionine + Uroporphyrinogen III => 2 S-Adenosyl-L-homocysteine + Dihydrosirohydrochlorin + H+  (cytosol)
   Genes: MBLCLPDI_01868
   Rhea 32461, 32459; KEGG R03194; MetaNetX MNXR105137

94. Sirohydrochlorin dehydrogenase (NAD), EC 1.3.1.76
   Dihydrosirohydrochlorin + NAD+ => H+ + NADH + Sirohydrochlorin  (cytosol)
   Genes: MBLCLPDI_01868 or MBLCLPDI_01860
   Rhea 15614, 15616; KEGG R03947; MetaNetX MNXR104373

95. Sirohydrochlorin ferrochelatase, EC 4.99.1.4
   Fe2+ + Sirohydrochlorin => 3 H+ + Siroheme  (cytosol)
   Genes: MBLCLPDI_01868
   Rhea 24360, 24363; KEGG R02864; MetaNetX MNXR104375

96. Glutamyl-tRNA reductase, EC 1.2.1.70
   L-Glutamyl-tRNA(Glu) + H+ + NADPH => L-Glutamate 1-semialdehyde + NADP+ + TRNA (Glu)  (cytosol)
   Genes: MBLCLPDI_01859
   KEGG R04109; MetaNetX MNXR100294

97. Glutamyl tRNA synthetase, EC 6.1.1.-, 6.1.1.24, 6.1.1.17
   ATP + L-Glutamate + TRNA (Glu) => AMP + L-Glutamyl-tRNA(Glu) + H+ + Diphosphate  (cytosol)
   Genes: MBLCLPDI_01336
   KEGG R05578; MetaNetX MNXR100295

98. pyridoxal kinase (Pyridoxal), EC 2.7.1.35
   ATP + Pyridoxal => ADP + H+ + Pyridoxal 5'-phosphate  (cytosol)
   Genes: MBLCLPDI_01139
   Rhea 10225, 10224; KEGG R00174; MetaNetX MNXR103361

99. Pyridoxal 5-phosphate phosphatase, EC 3.1.3.74
   H2O + Pyridoxal 5'-phosphate => Phosphate + Pyridoxal  (cytosol)
   Genes: b0766_missing or b0446_missing or b3826_missing or MBLCLPDI_00614
   Rhea 20533, 20536; KEGG R00173; MetaNetX MNXR103368

100. SUF [2Fe-2S] regeneration
   [2Fe-1S] desulfurated iron-sulfur cluster + ATP + H2O + SufBCD scaffold complex + SufSE with bound sulfur => ADP + 5 H+ + Phosphate + SufBCD with bound [2Fe-2S] cluster + SufSE sulfur acceptor complex  (cytosol)
   Genes: b1681_missing and b1679_missing and MBLCLPDI_00979 and MBLCLPDI_00977 and MBLCLPDI_00981
   MetaNetX MNXR104149

101. SUF [2Fe-2S] Synthesis II
   ATP + FADH2 + 2 Fe2+ + H2O + SufBCD with bound [2Fe-2S] cluster + 2 SufSE with bound sulfur => ADP + FAD + 7 H+ + Phosphate + SufBCD with two bound [2Fe-2S] clusters + 2 SufSE sulfur acceptor complex  (cytosol)
   Genes: MBLCLPDI_00977 and MBLCLPDI_00981 and MBLCLPDI_00979 and b1681_missing and b1679_missing
   MetaNetX MNXR104151

102. SUF [4Fe-4S] Reduction
   FADH2 + 2 H+ + SufBCD with two bound [2Fe-2S] clusters => FAD + SufBCD with bound [4Fe-4S] cluster  (cytosol)
   Genes: b1681_missing and MBLCLPDI_00977 and MBLCLPDI_00981
   MetaNetX MNXR104171

103. SUF [4Fe-4S] Transfer
   4 H+ + SufBCD with bound [4Fe-4S] cluster => [4Fe-4S] iron-sulfur cluster + SufBCD scaffold complex  (cytosol)
   Genes: b1684_missing and MBLCLPDI_00977 and b1681_missing and MBLCLPDI_00981
   MetaNetX MNXR104172

104. SUF [2Fe-2S] Synthesis
   ATP + FADH2 + 2 Fe2+ + H2O + SufBCD scaffold complex + 2 SufSE with bound sulfur => ADP + FAD + 7 H+ + Phosphate + SufBCD with bound [2Fe-2S] cluster + 2 SufSE sulfur acceptor complex  (cytosol)
   Genes: MBLCLPDI_00977 and MBLCLPDI_00981 and MBLCLPDI_00979 and b1681_missing and b1679_missing
   MetaNetX MNXR104150

105. SUF [2Fe-2S] Transfer
   4 H+ + SufBCD with bound [2Fe-2S] cluster => [2Fe-2S] iron-sulfur cluster + SufBCD scaffold complex  (cytosol)
   Genes: b1684_missing and MBLCLPDI_00977 and b1681_missing and MBLCLPDI_00981
   MetaNetX MNXR104152

106. SUF Cysteine desulfuration
   L-Cysteine + SufSE sulfur acceptor complex => L-Alanine + SufSE with bound sulfur  (cytosol)
   Genes: MBLCLPDI_00979 and b1679_missing
   MetaNetX MNXR104298

Genes: MBLCLPDI_00684, MBLCLPDI_01855, MBLCLPDI_00504, b0870_missing, MBLCLPDI_01207, MBLCLPDI_00964, MBLCLPDI_01106, MBLCLPDI_01893, MBLCLPDI_01881, MBLCLPDI_00233, MBLCLPDI_00966, MBLCLPDI_00858, MBLCLPDI_00560, MBLCLPDI_01413, MBLCLPDI_00973, MBLCLPDI_01411, MBLCLPDI_01313, MBLCLPDI_01211, MBLCLPDI_01412, MBLCLPDI_01380, MBLCLPDI_02031, LLMG_RS06475_missing, MBLCLPDI_00379, lp_2532_missing, MBLCLPDI_01177, MBLCLPDI_01045, MBLCLPDI_00882, b2927_missing, MBLCLPDI_00426, MBLCLPDI_01077, MBLCLPDI_01735, b2431_missing, MBLCLPDI_01712, b1019_missing, MBLCLPDI_01718, MBLCLPDI_00787, lp_0850_missing, MBLCLPDI_01882, MBLCLPDI_01856, b2784_missing, MBLCLPDI_00809, MBLCLPDI_00066, lp_2324_missing, MBLCLPDI_01859, MBLCLPDI_01336, lp_0369_missing, MBLCLPDI_01561, lp_1253_missing, lp_1822_missing, MBLCLPDI_01414, MBLCLPDI_00062, MBLCLPDI_00648, lp_0293_missing, MBLCLPDI_01138, MBLCLPDI_01858, LLMG_RS02355_missing, MBLCLPDI_01139, b2418_missing, MBLCLPDI_01415, b2529_missing, MBLCLPDI_00685, MBLCLPDI_00999, MBLCLPDI_01833, b0784_missing, lp_1479_missing, MBLCLPDI_01117, b3996_missing, MBLCLPDI_01596, MBLCLPDI_00649, MBLCLPDI_00902, MBLCLPDI_00311, LLMG_RS01240_missing, MBLCLPDI_01370, b4390_missing, MBLCLPDI_00169, MBLCLPDI_01851, MBLCLPDI_01081, MBLCLPDI_01084, MBLCLPDI_01087, MBLCLPDI_01058, b3812_missing, MBLCLPDI_01775, MBLCLPDI_01857, MBLCLPDI_01306, MBLCLPDI_00723, b0766_missing, b0446_missing, b3826_missing, MBLCLPDI_00614, MBLCLPDI_00965, MBLCLPDI_00967, b1681_missing, b1679_missing, MBLCLPDI_00979, MBLCLPDI_00977, MBLCLPDI_00981, b1684_missing, MBLCLPDI_01868, MBLCLPDI_01860, MBLCLPDI_00974, MBLCLPDI_01879, MBLCLPDI_01681, MBLCLPDI_01104, b3990_missing, MBLCLPDI_00553, b4407_missing, MBLCLPDI_01140, LLMG_RS05635_missing, MBLCLPDI_00775, lp_1134_missing, MBLCLPDI_01852